Path2Models BMID000000141768: Propanoate metabolism
Organism: Prevotella melaninogenica (strain ATCC 25845 / DSM 7089 / JCM 6325 / VPI 2381 / B282)
8 reactions and 7 genes.
The model assigns no subsystems; reactions are grouped by the KEGG pathway of their KEGG reaction, so a group may be only a fragment of its pathway. Arrows are two-way because the pipeline did not curate directions.

1. Propanoyl-CoA:carbon-dioxide ligase (ADP-forming) (MNXR4384_i), EC 6.4.1.3
   H(+) + (S)-methylmalonyl-CoA(5-) + ADP + phosphate ⇌ ATP + bicarbonate + propionyl-CoA(4-)  (intracellular)
   Genes: HMPREF0659_RS09490 [HMPREF0659_A6881]
   KEGG R01859

2. propanoyl-CoA:phosphate propanoyltransferase (MNXR4501_i), EC 2.3.1.8, 2.3.1.n10
   CoA + propanoyl phosphate ⇌ propionyl-CoA(4-) + phosphate  (intracellular)
   Genes: pta [HMPREF0659_A6214]
   KEGG R00921

3. propanoyl-CoA:formate C-propanoyltransferase (MNXR3938_i), EC 2.3.1.54
   formate + propionyl-CoA(4-) ⇌ CoA + 2-oxobutanoate  (intracellular)
   Genes: pflB [HMPREF0659_A7109]
   KEGG R06987

4. Propionyladenylate:CoA propionyltransferase (MNXR5630_i), EC 6.2.1.1, 6.2.1.17
   H(+) + AMP + propionyl-CoA(4-) ⇌ CoA + propanoyl-AMP(1-)  (intracellular)
   Genes: HMPREF0659_RS06035 [HMPREF0659_A6199]
   KEGG R00926

5. ATP:propanoate adenylyltransferase (MNXR5887_i), EC 2.8.3.1, 6.2.1.1, 6.2.1.17
   H(+) + ATP + propionate ⇌ diphosphate(3-) + propanoyl-AMP(1-)  (intracellular)
   Genes: HMPREF0659_RS06035 [HMPREF0659_A6199]
   KEGG R01354

6. ATP:propanoate phosphotransferase (MNXR4375_i), EC 2.7.2.1, 2.7.2.15
   ATP + propionate ⇌ propanoyl phosphate + ADP  (intracellular)
   Genes: HMPREF0659_RS06120 [HMPREF0659_A6215]
   KEGG R01353

7. Succinate:CoA ligase (ADP-forming) (MNXR4958_i), EC 6.2.1.4, 6.2.1.5
   ADP + phosphate + succinyl-CoA(5-) ⇌ CoA + succinate(2-) + ATP  (intracellular)
   Genes: sucD [HMPREF0659_A5760] or sucC [HMPREF0659_A5761]
   KEGG R00405

8. Succinate:CoA ligase (GDP-forming) (MNXR55927_i), EC 6.2.1.4
   H(+) + CoA + succinate(2-) + GTP ⇌ GDP(2-) + phosphate + succinyl-CoA(5-)  (intracellular)
   Genes: sucD [HMPREF0659_A5760] or sucC [HMPREF0659_A5761]
   KEGG R00432